One subsystem of model (kaist-sbml/gem), a genome-scale metabolic model of Streptomyces coelicolor A3(2): 18 reactions and 31 genes.

1. 2-dehydro-3-deoxygluconokinase, EC 2.7.1.178, 2.7.1.45
   ATP + 2-Dehydro-3-deoxy-D-gluconate -> 2-Dehydro-3-deoxy-D-gluconate 6-phosphate + ADP + H+  (cytoplasm)
   Genes: SCO0851 or SCO3474 or SCO3494

2. 2-dehydro-3-deoxy-phosphogluconate aldolase, EC 4.1.2.14, 4.1.2.55
   2-Dehydro-3-deoxy-D-gluconate 6-phosphate -> Pyruvate + Glyceraldehyde 3-phosphate  (cytoplasm)
   Genes: SCO0852 or SCO2298 or SCO3473 or SCO3495

3. transaldolase, EC 2.2.1.2
   Sedoheptulose 7-phosphate + Glyceraldehyde 3-phosphate <-> D-Erythrose 4-phosphate + D-Fructose 6-phosphate  (cytoplasm)
   Genes: SCO1936 or SCO6662

4. transketolase, EC 2.2.1.1
   D-Erythrose 4-phosphate + D-Xylulose 5-phosphate <-> Glyceraldehyde 3-phosphate + D-Fructose 6-phosphate  (cytoplasm)
   Genes: SCO1935 or SCO6497 or SCO6663

5. transketolase, EC 2.2.1.1
   D-Xylulose 5-phosphate + alpha-D-Ribose 5-phosphate <-> Sedoheptulose 7-phosphate + Glyceraldehyde 3-phosphate  (cytoplasm)
   Genes: SCO1935 or SCO6497 or SCO6663

6. phosphofructokinase (s7p), EC 2.7.1, 2.7.1.11
   ATP + Sedoheptulose 7-phosphate -> Sedoheptulose 1,7-bisphosphate + H+ + ADP  (cytoplasm)
   Genes: SCO5426 or SCO2119 or SCO1214

7. Deoxyribokinase, EC 2.7.1.15
   ATP + Deoxyribose -> 2-Deoxy-D-ribose 5-phosphate + ADP + H+  (cytoplasm)
   Genes: SCO2748

8. phosphopentomutase 2 (deoxyribose), EC 5.4.2.7
   2-Deoxy-D-ribose 1-phosphate <-> 2-Deoxy-D-ribose 5-phosphate  (cytoplasm)
   Genes: SCO7443

9. glucose 1-dehydrogenase
   Nicotinamide adenine dinucleotide + D-Glucose -> Nicotinamide adenine dinucleotide - reduced + D-Glucono-1,5-lactone + H+  (cytoplasm)
   Genes: SCO1335

10. gluconolactonase
   H2O + D-Glucono-1,5-lactone <-> H+ + D-Gluconate  (cytoplasm)
   Genes: SCO0524

11. gluconokinase, EC 2.7.1.12
   ATP + D-Gluconate -> 6-Phospho-D-gluconate + ADP + H+  (cytoplasm)
   Genes: SCO1679

12. phosphogluconate dehydrogenase (NADP), EC 1.1.1.351, 1.1.1.44
   6-Phospho-D-gluconate + Nicotinamide adenine dinucleotide phosphate -> CO2 + Nicotinamide adenine dinucleotide phosphate - reduced + D-Ribulose 5-phosphate  (cytoplasm)
   Genes: SCO0975 or SCO3877 or SCO6658 Closed in the default model.

13. ribulose 5-phosphate 3-epimerase, EC 5.1.3.1
   D-Ribulose 5-phosphate <-> D-Xylulose 5-phosphate  (cytoplasm)
   Genes: SCO1464

14. phosphoketolase
   D-Xylulose 5-phosphate + Phosphate -> Glyceraldehyde 3-phosphate + H2O + Acetyl phosphate  (cytoplasm)
   Genes: SCO0617

15. ribose-5-phosphate isomerase, EC 5.3.1.6
   alpha-D-Ribose 5-phosphate <-> D-Ribulose 5-phosphate  (cytoplasm)
   Genes: SCO0579 or SCO1224 or SCO2627

16. phosphogluconate dehydrogenase (NAD)
   Nicotinamide adenine dinucleotide + 6-Phospho-D-gluconate -> Nicotinamide adenine dinucleotide - reduced + CO2 + D-Ribulose 5-phosphate  (cytoplasm)
   Genes: SCO0975 or SCO3877 or SCO6658

17. glucose 6-phosphate dehydrogenase
   Nicotinamide adenine dinucleotide phosphate + D-Glucose 6-phosphate -> 6-phospho-D-glucono-1,5-lactone + Nicotinamide adenine dinucleotide phosphate - reduced + H+  (cytoplasm)
   Genes: SCO1937 or SCO6661

18. 6-phosphogluconolactonase, EC 3.1.1.31
   6-phospho-D-glucono-1,5-lactone + H2O -> 6-Phospho-D-gluconate + H+  (cytoplasm)
   Genes: SCO1939

Subsystem: Pentose phosphate pathway